A KEGG organism pathway
Organism: Glarea lozoyensis (Eukaryotes > Fungi > Ascomycetes > Leotiomycetes) (part 2 of 3)
Projected from a reference pathway through KEGG orthologs, so not all of it need apply to this organism.

## Reaction sequence 20 (genes listed for only part of it)
Step 1: Ammonia <=> L-Glutamine. ATP + L-Glutamate + Ammonia <=> ADP + Orthophosphate + L-Glutamine (R00253, EC 6.3.1.2). Catalysed by glutamine synthetase: GLAREA_00515, GLAREA_02627.
Step 2: L-Glutamine <=> Carbamoyl phosphate. 2 ATP + L-Glutamine + HCO3- + H2O <=> 2 ADP + Orthophosphate + L-Glutamate + Carbamoyl phosphate (R00575, EC 6.3.5.5). Catalysed by carbamoyl-phosphate synthase large subunit: GLAREA_00382, GLAREA_00383; carbamoyl-phosphate synthase small subunit: GLAREA_08088; carbamoyl-phosphate synthase / aspartate carbamoyltransferase: GLAREA_10907.
Step 3: Carbamoyl phosphate <=> L-Citrulline. Carbamoyl phosphate + L-Ornithine <=> Orthophosphate + L-Citrulline (R01398, EC 2.1.3.3). Catalysed by ornithine carbamoyltransferase: GLAREA_09002.
Step 4: L-Citrulline <=> N-(L-Arginino)succinate. ATP + L-Citrulline + L-Aspartate <=> AMP + Diphosphate + N-(L-Arginino)succinate (R01954, EC 6.3.4.5). Catalysed by argininosuccinate synthase: GLAREA_00076.
Step 5: N-(L-Arginino)succinate <=> L-Arginine. N-(L-Arginino)succinate <=> Fumarate + L-Arginine (R01086, EC 4.3.2.1). Catalysed by argininosuccinate lyase: GLAREA_08969.
Step 6: L-Arginine <=> CO2 + Ammonia. Reaction R13308. No gene is listed for this step.

## Reaction sequence 21 (genes listed for only part of it)
Step 1: (R)-Mevalonate <=> Mevalonyl-CoA (R13751). Catalysed by mevalonyl-CoA ligase: GLAREA_03624.
Step 2: Mevalonyl-CoA => Anhydromevalonyl-CoA. Reaction R13752. No gene is listed for this step.
Step 3: New starting compound: L-Ornithine => N5-Hydroxy-L-ornithine. L-Ornithine + NADH + H+ + Oxygen <=> N5-Hydroxy-L-ornithine + NAD+ + H2O (R10790, EC 1.14.13.196). Catalysed by L-ornithine N5-monooxygenase: GLAREA_03625, GLAREA_10971. Alternatively: L-Ornithine + NADPH + H+ + Oxygen <=> N5-Hydroxy-L-ornithine + NADP+ + H2O (R10789, EC 1.14.13.195, 1.14.13.196). Catalysed by L-ornithine N5-monooxygenase: GLAREA_03625, GLAREA_10971.
Step 4: Anhydromevalonyl-CoA + N5-Hydroxy-L-ornithine => N5-Anhydromevalonyl-N5-hydroxy-L-ornithine. N5-Hydroxy-L-ornithine + Anhydromevalonyl-CoA <=> N5-Anhydromevalonyl-N5-hydroxy-L-ornithine + CoA (R13753, EC 2.3.1.-). Catalysed by N5-hydroxy-L-ornithine N5-transacylase: GLAREA_03623.
Step 5: N5-Anhydromevalonyl-N5-hydroxy-L-ornithine => Fusarinine C. 3 N5-Anhydromevalonyl-N5-hydroxy-L-ornithine <=> Fusarinine C (R13754). Catalysed by fusarinine C synthase: GLAREA_01855, GLAREA_02479.

## Reaction sequence 22 (genes listed for only part of it)
Step 1: Lycopene <=> 3,4-Dehydrolycopene. Lycopene + Reduced acceptor + Oxygen <=> 3,4-Dehydrolycopene + Acceptor + H2O (R07518, EC 1.3.99.30). Catalysed by phytoene desaturase (3,4-didehydrolycopene-forming): GLAREA_08046.
Step 2: 3,4-Dehydrolycopene <=> Torulene (R10508, EC 5.5.1.19). Catalysed by 15-cis-phytoene synthase / lycopene beta-cyclase: GLAREA_08044.
Step 3: Torulene <=> 4'-Apo-beta,psi-caroten-4'-al. Reaction R09782. No gene is listed for this step.
Step 4: 4'-Apo-beta,psi-caroten-4'-al <=> Neurosporaxanthin. 4'-Apo-beta,psi-caroten-4'-al + NAD+ + H2O <=> Neurosporaxanthin + NADH + H+ (R09783, EC 1.2.1.82). Catalysed by beta-apo-4'-carotenal oxygenase: GLAREA_10198.

## Reaction sequence 23 (genes listed for only part of it)
Step 1: L-Methionine <=> S-Adenosyl-L-methionine. Orthophosphate + Diphosphate + S-Adenosyl-L-methionine <=> ATP + L-Methionine + H2O (R00177, EC 2.5.1.6). Catalysed by S-adenosylmethionine synthetase: GLAREA_12314.
Step 2: S-Adenosyl-L-methionine <=> 1-Aminocyclopropane-1-carboxylate. S-Adenosyl-L-methionine <=> 1-Aminocyclopropane-1-carboxylate + 5'-Methylthioadenosine (R00179, EC 4.4.1.14). Catalysed by 1-aminocyclopropane-1-carboxylate synthase: GLAREA_13015.
Step 3: 1-Aminocyclopropane-1-carboxylate <=> Ethylene. Reaction R07214. No gene is listed for this step.

## Further reactions
  Cycloartenol <=> 24-Methylidenecycloartanol. Cycloartenol + S-Adenosyl-L-methionine <=> 24-Methylidenecycloartanol + S-Adenosyl-L-homocysteine (R07481, EC 2.1.1.41). Catalysed by sterol 24-C-methyltransferase: GLAREA_04347, GLAREA_05164.
  Obtusifoliol <=> 4alpha-Methyl-5alpha-ergosta-8,14,24(28)-trien-3beta-ol. Obtusifoliol + 3 [Reduced NADPH---hemoprotein reductase] + 3 Oxygen <=> 4alpha-Methyl-5alpha-ergosta-8,14,24(28)-trien-3beta-ol + Formate + 3 [Oxidized NADPH---hemoprotein reductase] + 4 H2O (R05731, EC 1.14.14.154). Catalysed by sterol 14alpha-demethylase: GLAREA_07764.
  4alpha-Methyl-5alpha-ergosta-8,14,24(28)-trien-3beta-ol <=> 4alpha-Methylfecosterol. 4alpha-Methyl-5alpha-ergosta-8,14,24(28)-trien-3beta-ol + NADPH + H+ <=> 4alpha-Methylfecosterol + NADP+ (R07483, EC 1.3.1.70). Catalysed by Delta14-sterol reductase: GLAREA_07589.
  4alpha-Methylfecosterol <=> 24-Methylenelophenol (R07484, EC 5.3.3.5). Catalysed by cholestenol Delta-isomerase: GLAREA_01999.
  Delta7-Avenasterol <=> 5-Dehydroavenasterol. Delta7-Avenasterol + 2 Ferrocytochrome b5 + Oxygen + 2 H+ <=> 5-Dehydroavenasterol + 2 Ferricytochrome b5 + 2 H2O (R07486, EC 1.14.19.20). Catalysed by Delta7-sterol 5-desaturase: GLAREA_10324.
  5-Dehydroavenasterol <=> Isofucosterol (R07487, EC 1.3.1.21). Catalysed by 7-dehydrocholesterol reductase: GLAREA_11782.
  Isofucosterol <=> beta-Sitosterol. Isofucosterol + NADPH + H+ <=> beta-Sitosterol + NADP+ (R07488, EC 1.3.1.-). Catalysed by Delta24-sterol reductase: GLAREA_02291, GLAREA_12936.
  5-Dehydroepisterol <=> 24-Methylenecholesterol (R07492, EC 1.3.1.21). Catalysed by 7-dehydrocholesterol reductase: GLAREA_11782.
  24-Methylenecholesterol <=> Campesterol. 24-Methylenecholesterol + NADPH + H+ <=> Campesterol + NADP+ (R07493, EC 1.3.1.-). Catalysed by Delta24-sterol reductase: GLAREA_02291, GLAREA_12936.
  Malonyl-CoA <=> Norsolorinic acid anthrone. 7 Malonyl-CoA + Hexanoyl-[acp] <=> 7 CoA + Norsolorinic acid anthrone + Acyl-carrier protein + 7 CO2 + 2 H2O (R10239, EC 2.3.1.221). Catalysed by noranthrone synthase: GLAREA_01150.
  Norsolorinic acid <=> (1'S)-Averantin. (1'S)-Averantin + NADP+ <=> Norsolorinic acid + NADPH + H+ (R10309, EC 1.1.1.349). Catalysed by norsolorinic acid ketoreductase: GLAREA_06058, GLAREA_09658, GLAREA_10254, GLAREA_12088.
  Versiconal hemiacetal acetate <=> Versiconal. Versiconal hemiacetal acetate + H2O <=> Versiconal + Acetate (R10401, EC 3.1.1.94). Catalysed by versiconal hemiacetal acetate esterase: GLAREA_08109.
  OPC8-CoA <=> trans-2-Enoyl-OPC8-CoA. OPC8-CoA + FAD <=> trans-2-Enoyl-OPC8-CoA + FADH2 (R07888, EC 1.3.3.6). Catalysed by acyl-CoA oxidase: GLAREA_00676.
  3-Oxo-OPC8-CoA <=> OPC6-CoA. OPC6-CoA + Acetyl-CoA <=> CoA + 3-Oxo-OPC8-CoA (R07891, EC 2.3.1.16). Catalysed by acetyl-CoA acyltransferase 1: GLAREA_00956, GLAREA_01748, GLAREA_07653, GLAREA_09454.
  OPC6-CoA <=> trans-2-Enoyl-OPC6-CoA. OPC6-CoA + FAD <=> trans-2-Enoyl-OPC6-CoA + FADH2 (R07892, EC 1.3.3.6). Catalysed by acyl-CoA oxidase: GLAREA_00676.
  3-Oxo-OPC6-CoA <=> OPC4-CoA. OPC4-CoA + Acetyl-CoA <=> CoA + 3-Oxo-OPC6-CoA (R07895, EC 2.3.1.16). Catalysed by acetyl-CoA acyltransferase 1: GLAREA_00956, GLAREA_01748, GLAREA_07653, GLAREA_09454.
  OPC4-CoA <=> trans-2-Enoyl-OPC4-CoA. OPC4-CoA + FAD <=> trans-2-Enoyl-OPC4-CoA + FADH2 (R07896, EC 1.3.3.6). Catalysed by acyl-CoA oxidase: GLAREA_00676.
  3-Oxo-OPC4-CoA <=> (+)-7-Isojasmonic acid CoA. (+)-7-Isojasmonic acid CoA + Acetyl-CoA <=> CoA + 3-Oxo-OPC4-CoA (R07899, EC 2.3.1.16). Catalysed by acetyl-CoA acyltransferase 1: GLAREA_00956, GLAREA_01748, GLAREA_07653, GLAREA_09454.
  4-Coumarate <=> p-Coumaroyl-CoA. ATP + 4-Coumarate + CoA <=> AMP + Diphosphate + p-Coumaroyl-CoA (R01616, EC 6.2.1.12). Catalysed by 4-coumarate--CoA ligase: GLAREA_04092, GLAREA_08119.
  4-Hydroxybenzoate + all-trans-Polyprenyl diphosphate <=> 4-Hydroxy-3-polyprenylbenzoate. all-trans-Polyprenyl diphosphate + 4-Hydroxybenzoate <=> 4-Hydroxy-3-polyprenylbenzoate + Diphosphate (R05000, EC 2.5.1.39). Catalysed by 4-hydroxybenzoate polyprenyltransferase: GLAREA_03149.
  2-Methoxy-6-all-trans-polyprenyl-1,4-benzoquinol <=> 5-Methoxy-2-methyl-3-(all-trans-polyprenyl)benzene-1,4-diol. S-Adenosyl-L-methionine + 2-Methoxy-6-all-trans-polyprenyl-1,4-benzoquinol <=> S-Adenosyl-L-homocysteine + 5-Methoxy-2-methyl-3-(all-trans-polyprenyl)benzene-1,4-diol (R09737, EC 2.1.1.201). Catalysed by 2-methoxy-6-polyprenyl-1,4-benzoquinol methylase: GLAREA_01403.
  D-Fructose 6-phosphate <=> D-Mannose 6-phosphate. D-Mannose 6-phosphate <=> D-Fructose 6-phosphate (R00772, EC 5.3.1.8). Catalysed by mannose-6-phosphate isomerase: GLAREA_03169, GLAREA_03205.
  D-Mannose 6-phosphate <=> D-Mannose 1-phosphate (R01818, EC 5.4.2.8). Catalysed by phosphomannomutase: GLAREA_11224.
  D-Mannose 1-phosphate <=> GDP-mannose. GTP + D-Mannose 1-phosphate <=> Diphosphate + GDP-mannose (R00885, EC 2.7.7.13). Catalysed by mannose-1-phosphate guanylyltransferase: GLAREA_01650, GLAREA_02941.
  L-Tryptophan <=> Tryptamine. L-Tryptophan <=> Tryptamine + CO2 (R00685, EC 4.1.1.105, 4.1.1.28). Catalysed by aromatic-L-amino-acid/L-tryptophan decarboxylase: GLAREA_08319.
  Amylose <=> Starch (R02110, EC 2.4.1.18). Catalysed by 1,4-alpha-glucan branching enzyme: GLAREA_03017.
  Chanoclavine-I aldehyde <=> Dihydrochanoclavine-I aldehyde. Dihydrochanoclavine-I aldehyde + NADP+ <=> Chanoclavine-I aldehyde + NADPH + H+ (R12090, EC 1.3.1.100). Catalysed by chanoclavine-I aldehyde reductase: GLAREA_05926.
  6,8-Dimethyl-6,7-didehydroergoline <=> Festuclavine. Festuclavine + NAD+ <=> 6,8-Dimethyl-6,7-didehydroergoline + NADH + H+ (R10163, EC 1.5.1.44). Catalysed by festuclavine dehydrogenase: GLAREA_05927.
  Lycopene <=> gamma-Carotene (R05341, EC 5.5.1.19). Catalysed by 15-cis-phytoene synthase / lycopene beta-cyclase: GLAREA_08044.
  gamma-Carotene <=> beta-Carotene (R03824, EC 5.5.1.19). Catalysed by 15-cis-phytoene synthase / lycopene beta-cyclase: GLAREA_08044.
  Malonyl-CoA <=> 6-Methylsalicylate. Acetyl-CoA + 3 Malonyl-CoA + NADPH + H+ <=> 6-Methylsalicylate + 4 CoA + 3 CO2 + NADP+ + H2O (R07253, EC 2.3.1.165). Catalysed by 6-methylsalicylic acid synthase: GLAREA_12216.
  L-Arogenate <=> L-Phenylalanine. L-Arogenate <=> L-Phenylalanine + H2O + CO2 (R00691, EC 4.2.1.51). Catalysed by prephenate dehydratase: GLAREA_04805.
  O-Acetyl-L-serine + Hydrogen sulfide <=> L-Cysteine. O-Acetyl-L-serine + Hydrogen sulfide <=> L-Cysteine + Acetate (R00897, EC 2.5.1.47). Catalysed by cysteine synthase: GLAREA_06840, GLAREA_08375; O-acetylhomoserine/O-acetylserine sulfhydrylase: GLAREA_03850, GLAREA_09554.
  3-Dehydroshikimate <=> 3,4-Dihydroxybenzoate. 3-Dehydroshikimate <=> 3,4-Dihydroxybenzoate + H2O (R01627, EC 4.2.1.118). Catalysed by 3-dehydroshikimate dehydratase: GLAREA_09761, GLAREA_11529.
  L-Histidine => Hercynine. L-Histidine + 3 S-Adenosyl-L-methionine + H+ <=> Hercynine + 3 S-Adenosyl-L-homocysteine (R01169, EC 2.1.1.44). Catalysed by L-histidine Nalpha-methyltransferase / hercynylcysteine S-oxide synthase: GLAREA_08265.
  N5-Hydroxy-L-ornithine => N5-Acetyl-N5-hydroxy-L-ornithine. N5-Hydroxy-L-ornithine + Acetyl-CoA <=> N5-Acetyl-N5-hydroxy-L-ornithine + CoA (R13749, EC 2.3.1.-). Catalysed by N5-hydroxyornithine acetyltransferase: GLAREA_07365.
  24-Methylenecholesterol <=> 24-epi-Campesterol. 24-Methylenecholesterol + NADPH + H+ <=> 24-epi-Campesterol + NADP+ (R11096, EC 1.3.1.-). Catalysed by Delta24-sterol reductase: GLAREA_02291, GLAREA_12936.
  trans,trans-Farnesyl diphosphate <=> ditrans,polycis-Polyprenyl diphosphate. trans,trans-Farnesyl diphosphate + n Isopentenyl diphosphate <=> ditrans,polycis-Polyprenyl diphosphate + n Diphosphate (R05556, EC 2.5.1.87). Catalysed by ditrans,polycis-polyprenyl diphosphate synthase: GLAREA_07380; dehydrodolichyl diphosphate syntase complex subunit NUS1: GLAREA_05597.
  trans,trans-Farnesyl diphosphate <=> all-trans-Hexaprenyl diphosphate. trans,trans-Farnesyl diphosphate + 3 Isopentenyl diphosphate <=> all-trans-Hexaprenyl diphosphate + 3 Diphosphate (R09245, EC 2.5.1.83). Catalysed by hexaprenyl diphosphate synthase: GLAREA_07665.
  trans,trans-Farnesyl diphosphate <=> S-Farnesyl protein. trans,trans-Farnesyl diphosphate + Protein-cysteine <=> S-Farnesyl protein + Diphosphate (R09844, EC 2.5.1.58). Catalysed by protein farnesyltransferase subunit beta: GLAREA_02940; protein farnesyltransferase/geranylgeranyltransferase type-1 subunit alpha: GLAREA_00453.
  S-Farnesyl protein <=> Protein C-terminal S-farnesyl-L-cysteine. S-Farnesyl protein + H2O <=> Protein C-terminal S-farnesyl-L-cysteine + Peptide (R09845, EC 3.4.24.84). Catalysed by STE24 endopeptidase: GLAREA_07447; intramembrane prenyl-peptidase: GLAREA_00858.
  Protein C-terminal S-farnesyl-L-cysteine <=> Protein C-terminal S-farnesyl-L-cysteine methyl ester. S-Adenosyl-L-methionine + Protein C-terminal S-farnesyl-L-cysteine <=> S-Adenosyl-L-homocysteine + Protein C-terminal S-farnesyl-L-cysteine methyl ester (R04496, EC 2.1.1.100). Catalysed by protein-S-isoprenylcysteine O-methyltransferase: GLAREA_07821.
  Farnesylcysteine <=> 2-trans,6-trans-Farnesal. Farnesylcysteine + Oxygen + H2O <=> 2-trans,6-trans-Farnesal + L-Cysteine + Hydrogen peroxide (R09562, EC 1.8.3.5, 1.8.3.6). Catalysed by prenylcysteine oxidase / farnesylcysteine lyase: GLAREA_07174, GLAREA_12356.
  Lanosterol <=> 4,4-Dimethyl-5alpha-cholesta-8,14,24-trien-3beta-ol. Lanosterol + 6 Reduced ferredoxin + 6 H+ + 3 Oxygen <=> 4,4-Dimethyl-5alpha-cholesta-8,14,24-trien-3beta-ol + Formate + 6 Oxidized ferredoxin + 4 H2O (R12323, EC 1.14.15.36). Catalysed by sterol 14alpha-demethylase: GLAREA_07764.
  Zymosterol <=> 5alpha-Cholest-8-en-3beta-ol. Zymosterol + NADPH + H+ <=> 5alpha-Cholest-8-en-3beta-ol + NADP+ (R07498, EC 1.3.1.72). Catalysed by Delta24-sterol reductase: GLAREA_02291, GLAREA_12936.
  Acyl-carrier protein + Malonyl-CoA <=> Malonyl-[acyl-carrier protein]. Malonyl-CoA + Acyl-carrier protein <=> CoA + Malonyl-[acyl-carrier protein] (R01626, EC 2.3.1.39). Catalysed by [acyl-carrier-protein] S-malonyltransferase: GLAREA_10233.
  Acetyl-CoA + Oxaloacetate <=> Citrate. ATP + Citrate + CoA <=> ADP + Orthophosphate + Acetyl-CoA + Oxaloacetate (R00352, EC 2.3.3.8). Catalysed by ATP citrate (pro-S)-lyase: GLAREA_01671, GLAREA_01672.
  Acetyl-CoA <=> Malonyl-CoA. ATP + Acetyl-CoA + HCO3- <=> ADP + Orthophosphate + Malonyl-CoA (R00742, EC 6.4.1.2). Catalysed by acetyl-CoA carboxylase / biotin carboxylase 1: GLAREA_06013.
  Acetaldehyde <=> Acetate. Acetaldehyde + NAD+ + H2O <=> Acetate + NADH + H+ (R00710, EC 1.2.1.3). Catalysed by aldehyde dehydrogenase (NAD+): GLAREA_01562, GLAREA_03708, GLAREA_08114, GLAREA_08697, GLAREA_12896.
  Acetate <=> Acetyl-CoA. ATP + Acetate + CoA <=> AMP + Diphosphate + Acetyl-CoA (R00235, EC 6.2.1.1). Catalysed by acetyl-CoA synthetase: GLAREA_03609.
  Propanoyl-CoA + Acetyl-CoA <=> 2-Methylacetoacetyl-CoA. Propanoyl-CoA + Acetyl-CoA <=> CoA + 2-Methylacetoacetyl-CoA (R00927, EC 2.3.1.16). Catalysed by acetyl-CoA acyltransferase 1: GLAREA_00956, GLAREA_01748, GLAREA_07653, GLAREA_09454.
  cis-beta-D-Glucosyl-2-hydroxycinnamate <=> cis-2-Hydroxycinnamate. cis-beta-D-Glucosyl-2-hydroxycinnamate + H2O <=> cis-2-Hydroxycinnamate + D-Glucose (R04998, EC 3.2.1.21). Catalysed by beta-glucosidase: GLAREA_11115; beta-glucosidase: GLAREA_01149, GLAREA_02050, GLAREA_02615, GLAREA_03346, GLAREA_04187, GLAREA_04709, GLAREA_06212, GLAREA_07478, GLAREA_07587, GLAREA_08403, GLAREA_08904, GLAREA_09182, GLAREA_09390, GLAREA_10799, GLAREA_11710, GLAREA_12527.
  trans-Cinnamate <=> Cinnamoyl-CoA. ATP + trans-Cinnamate + CoA <=> AMP + Diphosphate + Cinnamoyl-CoA (R02255, EC 6.2.1.12). Catalysed by 4-coumarate--CoA ligase: GLAREA_04092, GLAREA_08119.
  Very-long-chain acyl-CoA + Malonyl-CoA <=> Very-long-chain 3-oxoacyl-CoA. Very-long-chain acyl-CoA + Malonyl-CoA <=> Very-long-chain 3-oxoacyl-CoA + CO2 + CoA (R10825, EC 2.3.1.199). Catalysed by fatty acid elongase 3: GLAREA_03309, GLAREA_11697.
  Malonyl-CoA <=> Dodecanoyl-[acyl-carrier protein]. Malonyl-CoA + Acetyl-CoA <=> Dodecanoyl-[acyl-carrier protein] (R11671). Catalysed by 3-oxoacyl-[acyl-carrier protein] reductase: GLAREA_02743, GLAREA_04988, GLAREA_06716, GLAREA_10581; [acyl-carrier-protein] S-malonyltransferase: GLAREA_10233.
  4-Hydroxybenzoate + all-trans-Nonaprenyl diphosphate <=> 3-Nonaprenyl-4-hydroxybenzoate. all-trans-Nonaprenyl diphosphate + 4-Hydroxybenzoate <=> Diphosphate + 3-Nonaprenyl-4-hydroxybenzoate (R07273, EC 2.5.1.39). Catalysed by 4-hydroxybenzoate polyprenyltransferase: GLAREA_03149.
  L-Aspartate <=> Oxaloacetate. L-Aspartate + 2-Oxoglutarate <=> Oxaloacetate + L-Glutamate (R00355, EC 2.6.1.1). Catalysed by aspartate aminotransferase, cytoplasmic: GLAREA_04659; aspartate aminotransferase, mitochondrial: GLAREA_09653.
  Oxaloacetate <=> Phosphoenolpyruvate. ATP + Oxaloacetate <=> ADP + Phosphoenolpyruvate + CO2 (R00341, EC 4.1.1.49). Catalysed by phosphoenolpyruvate carboxykinase (ATP): GLAREA_01482.
  Pyruvate <=> Phosphoenolpyruvate. ATP + Pyruvate <=> ADP + Phosphoenolpyruvate (R00200, EC 2.7.1.40). Catalysed by pyruvate kinase: GLAREA_11240.
  Pyruvate <=> Acetyl-CoA. Pyruvate + CoA + NAD+ <=> Acetyl-CoA + CO2 + NADH + H+ (R00209, EC 1.2.1.104). Catalysed by pyruvate dehydrogenase E1 component subunit alpha: GLAREA_12506; pyruvate dehydrogenase E1 component subunit beta: GLAREA_10756; dihydrolipoyl dehydrogenase: GLAREA_12425; pyruvate dehydrogenase E2 component (dihydrolipoyllysine-residue acetyltransferase): GLAREA_08239.
  Caffeate <=> Caffeoyl-CoA. ATP + Caffeate + CoA <=> AMP + Diphosphate + Caffeoyl-CoA (R01943, EC 6.2.1.12). Catalysed by 4-coumarate--CoA ligase: GLAREA_04092, GLAREA_08119.
  Ferulate <=> Feruloyl-CoA. ATP + Ferulate + CoA <=> AMP + Diphosphate + Feruloyl-CoA (R02194, EC 6.2.1.12). Catalysed by 4-coumarate--CoA ligase: GLAREA_04092, GLAREA_08119.
  Sinapate <=> Sinapoyl-CoA. ATP + Sinapate + CoA <=> AMP + Diphosphate + Sinapoyl-CoA (R02221, EC 6.2.1.12). Catalysed by 4-coumarate--CoA ligase: GLAREA_04092, GLAREA_08119.
  5-Hydroxyferulic acid <=> 5-Hydroxyferuloyl-CoA. 5-Hydroxyferulic acid + CoA + ATP <=> 5-Hydroxyferuloyl-CoA + AMP + Diphosphate (R06583, EC 6.2.1.12). Catalysed by 4-coumarate--CoA ligase: GLAREA_04092, GLAREA_08119.
  3,4-Dihydroxy-L-phenylalanine <=> Dopamine. 3,4-Dihydroxy-L-phenylalanine <=> Dopamine + CO2 (R02080, EC 4.1.1.28). Catalysed by aromatic-L-amino-acid/L-tryptophan decarboxylase: GLAREA_08319.
  Dopamine <=> 3,4-Dihydroxyphenylacetaldehyde. Dopamine + H2O + Oxygen <=> 3,4-Dihydroxyphenylacetaldehyde + Ammonia + Hydrogen peroxide (R04300, EC 1.4.3.21). Catalysed by primary-amine oxidase: GLAREA_01771, GLAREA_05960, GLAREA_09118, GLAREA_09990, GLAREA_12375.
  L-Tyrosine <=> 3-(4-Hydroxyphenyl)pyruvate. L-Tyrosine + H2O + Oxygen <=> 3-(4-Hydroxyphenyl)pyruvate + Ammonia + Hydrogen peroxide (R00729, EC 1.4.3.2). Catalysed by L-amino-acid oxidase: GLAREA_06787.
  L-Tyrosine <=> 3,4-Dihydroxy-L-phenylalanine. L-Tyrosine + Oxygen <=> 3,4-Dihydroxy-L-phenylalanine + H2O (R00731, EC 1.14.18.1). Catalysed by tyrosinase: GLAREA_01250, GLAREA_02296, GLAREA_02544, GLAREA_04289, GLAREA_04332, GLAREA_05981, GLAREA_06285, GLAREA_07225, GLAREA_07417, GLAREA_07673, GLAREA_09792, GLAREA_09918, GLAREA_10602, GLAREA_11779, GLAREA_12218, GLAREA_12491.
  L-Tyrosine <=> 3-(4-Hydroxyphenyl)pyruvate. L-Tyrosine + 2-Oxoglutarate <=> 3-(4-Hydroxyphenyl)pyruvate + L-Glutamate (R00734, EC 2.6.1.1, 2.6.1.5, 2.6.1.57, 2.6.1.9). Catalysed by histidinol-phosphate aminotransferase: GLAREA_12730; aromatic amino acid aminotransferase I / 2-aminoadipate transaminase: GLAREA_00731; aspartate aminotransferase, cytoplasmic: GLAREA_04659; aspartate aminotransferase, mitochondrial: GLAREA_09653.
  L-Tyrosine <=> Tyramine. L-Tyrosine <=> Tyramine + CO2 (R00736, EC 4.1.1.28). Catalysed by aromatic-L-amino-acid/L-tryptophan decarboxylase: GLAREA_08319.
  Tyramine <=> Dopamine. Tyramine + Oxygen + NADH + H+ <=> Dopamine + NAD+ + H2O (R02383, EC 1.14.18.1). Catalysed by tyrosinase: GLAREA_01250, GLAREA_02296, GLAREA_02544, GLAREA_04289, GLAREA_04332, GLAREA_05981, GLAREA_06285, GLAREA_07225, GLAREA_07417, GLAREA_07673, GLAREA_09792, GLAREA_09918, GLAREA_10602, GLAREA_11779, GLAREA_12218, GLAREA_12491.
  Geranylgeranyl diphosphate <=> all-trans-Hexaprenyl diphosphate. Geranylgeranyl diphosphate + 2 Isopentenyl diphosphate <=> all-trans-Hexaprenyl diphosphate + 2 Diphosphate (R09246, EC 2.5.1.82). Catalysed by hexaprenyl diphosphate synthase: GLAREA_07665.
  Dimethylallyl diphosphate <=> tRNA containing 6-isopentenyladenosine. Dimethylallyl diphosphate + tRNA adenine <=> Diphosphate + tRNA containing 6-isopentenyladenosine (R01122, EC 2.5.1.75). Catalysed by tRNA dimethylallyltransferase: GLAREA_05546.
  Menaquinone <=> Menaquinol. Menaquinone + H+ + NADH <=> Menaquinol + NAD+ (R02964, EC 1.6.5.2). Catalysed by NAD(P)H dehydrogenase (quinone): GLAREA_11221.
  Phylloquinol <=> Phylloquinone. Phylloquinone + NADH + H+ <=> Phylloquinol + NAD+ (R03816, EC 1.6.5.2). Catalysed by NAD(P)H dehydrogenase (quinone): GLAREA_11221.
  L-Glutamate <=> 2-Oxoglutarate. 2 L-Glutamate + NAD+ <=> L-Glutamine + 2-Oxoglutarate + NADH + H+ (R00093, EC 1.4.1.14). Catalysed by glutamate synthase (NADH): GLAREA_03052.
  2-Oxoglutarate <=> (R)-2-Hydroxybutane-1,2,4-tricarboxylate. Acetyl-CoA + H2O + 2-Oxoglutarate <=> (R)-2-Hydroxybutane-1,2,4-tricarboxylate + CoA (R00271, EC 2.3.3.14). Catalysed by homocitrate synthase: GLAREA_07760.
  (R)-2-Hydroxybutane-1,2,4-tricarboxylate <=> (Z)-But-1-ene-1,2,4-tricarboxylate. (R)-2-Hydroxybutane-1,2,4-tricarboxylate <=> (Z)-But-1-ene-1,2,4-tricarboxylate + H2O (R03444, EC 4.2.1.-). Catalysed by homoaconitase: GLAREA_08959.
  2-Oxoglutarate <=> Succinyl-CoA. 2-Oxoglutarate + CoA + NAD+ <=> Succinyl-CoA + CO2 + NADH + H+ (R08549, EC 1.2.1.105). Catalysed by 2-oxoglutarate dehydrogenase E1 component: GLAREA_07368; dihydrolipoyl dehydrogenase: GLAREA_12425; 2-oxoglutarate dehydrogenase E2 component (dihydrolipoamide succinyltransferase): GLAREA_10242.
  L-Glutamate <=> L-Glutamyl 5-phosphate. ATP + L-Glutamate <=> ADP + L-Glutamyl 5-phosphate (R00239, EC 2.7.2.11). Catalysed by glutamate 5-kinase: GLAREA_05987.
  L-Glutamate <=> N-Acetyl-L-glutamate. Acetyl-CoA + L-Glutamate <=> CoA + N-Acetyl-L-glutamate (R00259, EC 2.3.1.1). Catalysed by amino-acid N-acetyltransferase: GLAREA_02036; glutamate N-acetyltransferase / amino-acid N-acetyltransferase: GLAREA_04803.
  N-Acetyl-L-glutamate <=> N-Acetyl-L-glutamate 5-phosphate. ATP + N-Acetyl-L-glutamate <=> ADP + N-Acetyl-L-glutamate 5-phosphate (R02649, EC 2.7.2.8). Catalysed by N-acetyl-gamma-glutamyl-phosphate reductase / acetylglutamate kinase: GLAREA_02602.
  Uroporphyrinogen I <=> Coproporphyrinogen I. Uroporphyrinogen I <=> Coproporphyrinogen I + 4 CO2 (R04972, EC 4.1.1.37). Catalysed by uroporphyrinogen decarboxylase: GLAREA_00746.
  Coproporphyrinogen III <=> Coproporphyrin III. Coproporphyrinogen III + 3 Oxygen <=> Coproporphyrin III + 3 Hydrogen peroxide (R04178, EC 1.3.3.15). Catalysed by protoporphyrinogen/coproporphyrinogen III oxidase: GLAREA_00852.
  Heme <=> Heme O. Heme + H2O + trans,trans-Farnesyl diphosphate <=> Heme O + Diphosphate (R07411, EC 2.5.1.141). Catalysed by heme o synthase: GLAREA_10988.
  Heme O <=> Heme A. Heme O + H2O + 2 Acceptor <=> Heme A + 2 Reduced acceptor (R07412, EC 1.17.99.9). Catalysed by heme a synthase: GLAREA_01180.
  3-Phospho-D-glycerate <=> 3-Phospho-D-glyceroyl phosphate. ATP + 3-Phospho-D-glycerate <=> ADP + 3-Phospho-D-glyceroyl phosphate (R01512, EC 2.7.2.3). Catalysed by phosphoglycerate kinase: GLAREA_12287.
  3-Phospho-D-glycerate <=> 3-Phosphonooxypyruvate. 3-Phospho-D-glycerate + NAD+ <=> 3-Phosphonooxypyruvate + NADH + H+ (R01513, EC 1.1.1.95). Catalysed by D-3-phosphoglycerate dehydrogenase / 2-oxoglutarate reductase: GLAREA_01328, GLAREA_07044.
  L-Serine <=> Pyruvate. L-Serine <=> Pyruvate + Ammonia (R00220, EC 4.3.1.17, 4.3.1.19). Catalysed by threonine dehydratase: GLAREA_04517, GLAREA_10567; L-serine/L-threonine ammonia-lyase: GLAREA_07336.
  L-Serine <=> O-Phospho-L-serine. O-Phospho-L-serine + H2O <=> L-Serine + Orthophosphate (R00582, EC 3.1.3.3). Catalysed by phosphoserine phosphatase: GLAREA_12153.
  O-Phospho-L-serine <=> 3-Phosphonooxypyruvate. O-Phospho-L-serine + 2-Oxoglutarate <=> 3-Phosphonooxypyruvate + L-Glutamate (R04173, EC 2.6.1.52). Catalysed by phosphoserine aminotransferase: GLAREA_01038.
  L-Serine <=> L-Cysteine. L-Serine + Hydrogen sulfide <=> L-Cysteine + H2O (R00891, EC 4.2.1.22). Catalysed by cystathionine beta-synthase: GLAREA_07800.
  L-Serine <=> L-Cystathionine. L-Serine + L-Homocysteine <=> L-Cystathionine + H2O (R01290, EC 4.2.1.22). Catalysed by cystathionine beta-synthase: GLAREA_07800.
  L-Cystathionine <=> L-Cysteine. L-Cystathionine + H2O <=> L-Cysteine + Ammonia + 2-Oxobutanoate (R01001, EC 4.4.1.1). Catalysed by cystathionine gamma-lyase: GLAREA_05647.
  L-Cystathionine <=> L-Homocysteine. L-Cystathionine + H2O <=> L-Homocysteine + Ammonia + Pyruvate (R01286, EC 4.4.1.13). Catalysed by cysteine-S-conjugate beta-lyase: GLAREA_04056.
  2-Oxo-5-methylthiopentanoic acid <=> Homomethionine. 2-Oxo-5-methylthiopentanoic acid + L-Amino acid <=> Homomethionine + 2-Oxo acid (R08622, EC 2.6.1.-). Catalysed by branched-chain amino acid aminotransferase: GLAREA_00197, GLAREA_00267, GLAREA_10040, GLAREA_10192, GLAREA_11225.
  L-Homocysteine <=> L-Methionine. 5-Methyltetrahydropteroyltri-L-glutamate + L-Homocysteine <=> Tetrahydropteroyltri-L-glutamate + L-Methionine (R04405, EC 2.1.1.14). Catalysed by 5-methyltetrahydropteroyltriglutamate--homocysteine methyltransferase: GLAREA_08955.
  L-Homocysteine <=> L-Methionine. S-Methyl-L-methionine + L-Homocysteine <=> 2 L-Methionine (R11063, EC 2.1.1.10). Catalysed by homocysteine S-methyltransferase: GLAREA_00251.
  2-Phospho-D-glycerate <=> Phosphoenolpyruvate. 2-Phospho-D-glycerate <=> Phosphoenolpyruvate + H2O (R00658, EC 4.2.1.11). Catalysed by enolase 1/2/3: GLAREA_02048.
  2-Phospho-D-glycerate <=> 3-Phospho-D-glycerate (R01518, EC 5.4.2.12). Catalysed by 2,3-bisphosphoglycerate-independent phosphoglycerate mutase: GLAREA_02886.
  Ammonia <=> L-Glutamine. L-Glutamine + H2O <=> L-Glutamate + Ammonia (R00256, EC 6.3.5.5). Catalysed by carbamoyl-phosphate synthase large subunit: GLAREA_00382, GLAREA_00383; carbamoyl-phosphate synthase small subunit: GLAREA_08088; carbamoyl-phosphate synthase / aspartate carbamoyltransferase: GLAREA_10907.
  L-Proline <=> (S)-1-Pyrroline-5-carboxylate. L-Proline + NAD+ <=> (S)-1-Pyrroline-5-carboxylate + NADH + H+ (R01248, EC 1.5.1.2). Catalysed by pyrroline-5-carboxylate reductase: GLAREA_10476, GLAREA_12502.
  L-Proline <=> (S)-1-Pyrroline-5-carboxylate. L-Proline + NADP+ <=> (S)-1-Pyrroline-5-carboxylate + NADPH + H+ (R01251, EC 1.5.1.2). Catalysed by pyrroline-5-carboxylate reductase: GLAREA_10476, GLAREA_12502.
  ATP + Glycerol <=> ADP + sn-Glycerol 3-phosphate (R00847, EC 2.7.1.30). Catalysed by glycerol kinase: GLAREA_00955, GLAREA_03556.
  Links sn-Glycerol 3-phosphate and Glycerol. sn-Glycerol 3-phosphate + H2O <=> Glycerol + Orthophosphate (R00841, EC 3.1.3.21). Catalysed by glycerol-1-phosphatase: GLAREA_08826.
  ATP + Glycerone <=> ADP + Glycerone phosphate (R01011, EC 2.7.1.29). Catalysed by triose/dihydroxyacetone kinase / FAD-AMP lyase (cyclizing): GLAREA_02829, GLAREA_06224.
  ADP <=> ATP. ATP + H2O <=> ADP + Orthophosphate (R00086, EC 3.6.1.5). Catalysed by Golgi apyrase: GLAREA_10643.
  Links 1-Acylglycerol and Glycerol. 1-Acylglycerol + H2O <=> Glycerol + Fatty acid (R01351, EC 3.1.1.23). Catalysed by acylglycerol lipase: GLAREA_07932; acylglycerol lipase: GLAREA_07130.
  Links D-Glyceraldehyde and D-Glycerate. D-Glyceraldehyde + NAD+ + H2O <=> D-Glycerate + NADH + H+ (R01752, EC 1.2.1.3). Catalysed by aldehyde dehydrogenase (NAD+): GLAREA_01562, GLAREA_03708, GLAREA_08114, GLAREA_08697, GLAREA_12896.
  Links Glycerol and Glycerone. Glycerol + NADP+ <=> Glycerone + NADPH + H+ (R01039, EC 1.1.1.156). Catalysed by glycerol 2-dehydrogenase (NADP+): GLAREA_11827.
  Links Triacylglycerol and 1,2-Diacyl-sn-glycerol. Triacylglycerol + H2O <=> 1,2-Diacyl-sn-glycerol + Fatty acid (R02250, EC 3.1.1.3). Catalysed by triacylglycerol lipase: GLAREA_10409; TAG lipase / steryl ester hydrolase / phospholipase A2 / LPA acyltransferase: GLAREA_11002; TAG lipase / lysophosphatidylethanolamine acyltransferase: GLAREA_05659; lipase ATG15: GLAREA_12944.
  1,2-Diacyl-sn-glycerol <=> Phosphatidate. Phosphatidate + H2O <=> 1,2-Diacyl-sn-glycerol + Orthophosphate (R02239, EC 3.1.3.4). Catalysed by phosphatidate phosphatase LPIN: GLAREA_05377; diacylglycerol diphosphate phosphatase / phosphatidate phosphatase: GLAREA_01244, GLAREA_10134.
  CDP-diacylglycerol <=> Phosphatidylserine. CDP-diacylglycerol + L-Serine <=> CMP + Phosphatidylserine (R01800, EC 2.7.8.8). Catalysed by CDP-diacylglycerol---serine O-phosphatidyltransferase: GLAREA_12410.
  Phosphatidylserine <=> Phosphatidylethanolamine. Phosphatidylserine <=> Phosphatidylethanolamine + CO2 (R02055, EC 4.1.1.65). Catalysed by phosphatidylserine decarboxylase: GLAREA_03155, GLAREA_03563, GLAREA_05513.
  Phosphatidylethanolamine <=> Phosphatidate. Phosphatidylethanolamine + H2O <=> Ethanolamine + Phosphatidate (R02051, EC 3.1.4.4). Catalysed by phospholipase D1/2: GLAREA_06504, GLAREA_09601, GLAREA_09709.
  Phosphatidate <=> CDP-diacylglycerol. CTP + Phosphatidate <=> Diphosphate + CDP-diacylglycerol (R01799, EC 2.7.7.41). Catalysed by phosphatidate cytidylyltransferase: GLAREA_09592.
  Phosphatidylcholine <=> Phosphatidate. Phosphatidylcholine + H2O <=> Phosphatidate + Choline (R01310, EC 3.1.4.4). Catalysed by phospholipase D1/2: GLAREA_06504, GLAREA_09601, GLAREA_09709.
  Phosphatidate <=> 1-Acyl-sn-glycerol 3-phosphate. Phosphatidate + CoA <=> 1-Acyl-sn-glycerol 3-phosphate + Acyl-CoA (R02241, EC 2.3.1.51). Catalysed by lysophosphatidate acyltransferase: GLAREA_08644, GLAREA_09826; lysophospholipid acyltransferase: GLAREA_00861; TAG lipase / steryl ester hydrolase / phospholipase A2 / LPA acyltransferase: GLAREA_11002; 1-acylglycerol-3-phosphate O-acyltransferase: GLAREA_07224.
  Links 1,2-Diacyl-sn-glycerol and Triacylglycerol. Phospholipid + 1,2-Diacyl-sn-glycerol <=> Lysophospholipid + Triacylglycerol (R05333, EC 2.3.1.158). Catalysed by phospholipid:diacylglycerol acyltransferase: GLAREA_10021.
  Links Triacylglycerol and 1,2-Diacyl-sn-glycerol. Triacylglycerol + CoA <=> 1,2-Diacyl-sn-glycerol + Acyl-CoA (R02251, EC 2.3.1.20). Catalysed by diacylglycerol O-acyltransferase 1: GLAREA_07814.
  1,2-Diacyl-sn-glycerol <=> Phosphatidate. CTP + 1,2-Diacyl-sn-glycerol <=> CDP + Phosphatidate (R09944, EC 2.7.1.174). Catalysed by diacylglycerol kinase (CTP): GLAREA_05179.
  Phosphatidylcholine <=> (9Z,12Z,15Z)-Octadecatrienoic acid. Phosphatidylcholine + H2O <=> 1-Acyl-sn-glycero-3-phosphocholine + (9Z,12Z,15Z)-Octadecatrienoic acid (R07859, EC 3.1.1.4). Catalysed by TAG lipase / steryl ester hydrolase / phospholipase A2 / LPA acyltransferase: GLAREA_11002; cytosolic phospholipase A2: GLAREA_06136.
  Phosphatidylethanolamine <=> Phosphatidyl-N-methylethanolamine. S-Adenosyl-L-methionine + Phosphatidylethanolamine <=> S-Adenosyl-L-homocysteine + Phosphatidyl-N-methylethanolamine (R02056, EC 2.1.1.17). Catalysed by phosphatidylethanolamine/phosphatidyl-N-methylethanolamine N-methyltransferase: GLAREA_07506; phosphatidylethanolamine N-methyltransferase: GLAREA_08257.
  Phosphatidyl-N-methylethanolamine <=> Phosphatidyl-N-dimethylethanolamine. S-Adenosyl-L-methionine + Phosphatidyl-N-methylethanolamine <=> S-Adenosyl-L-homocysteine + Phosphatidyl-N-dimethylethanolamine (R03424, EC 2.1.1.71). Catalysed by phosphatidylethanolamine/phosphatidyl-N-methylethanolamine N-methyltransferase: GLAREA_07506.
  Phosphatidyl-N-dimethylethanolamine <=> Phosphatidylcholine. S-Adenosyl-L-methionine + Phosphatidyl-N-dimethylethanolamine <=> S-Adenosyl-L-homocysteine + Phosphatidylcholine (R01320, EC 2.1.1.71). Catalysed by phosphatidylethanolamine/phosphatidyl-N-methylethanolamine N-methyltransferase: GLAREA_07506.
  Phosphatidylethanolamine <=> 1,2-Diacyl-sn-glycerol. CDP-ethanolamine + 1,2-Diacyl-sn-glycerol <=> CMP + Phosphatidylethanolamine (R02057, EC 2.7.8.1). Catalysed by ethanolaminephosphotransferase: GLAREA_00931, GLAREA_11785.

This pathway is Biosynthesis of secondary metabolites - Glarea lozoyensis.
KEGG pathway glz01110
